One subsystem of EMBL GEMs Lactobacillus frumenti DSM 13145, a genome-scale metabolic model of Lactobacillus frumenti DSM 13145: 32 reactions and 11 genes.
The model file names no subsystems; reactions are grouped by the subsystem or pathway that their identifiers have in BiGG, VMH, KEGG or MetaCyc, so a group may be only a fragment of its pathway.

- 2 Acetyl-CoA ⇌ Acetoacetyl-CoA + CoA in the cytosol. Acetyl-CoA C-acetyltransferase (EC 2.3.1.9), encoded by WP_057749762.1.
- Acetoacetyl-CoA + H+ + NADH ⇌ (S)-3-Hydroxybutanoyl-CoA + NAD+ in the cytosol. 3-hydroxyacyl-CoA dehydrogenase (acetoacetyl-CoA) (EC 1.1.1.35), encoded by WP_057752191.1.
- (S)-3-Hydroxybutanoyl-CoA ⇌ Crotonoyl-CoA + H2O in the cytosol. 3-hydroxyacyl-CoA dehydratase (3-hydroxybutanoyl-CoA) (EC 4.2.1.55), no gene assigned.
- Butanoyl-CoA + FAD ⇌ Crotonoyl-CoA + FADH2 in the cytosol. Acyl-CoA dehydrogenase (butanoyl-CoA) (EC 1.3.99.3), no gene assigned.
- Acetyl-CoA + Butanoyl-CoA ⇌ 3-Oxohexanoyl-CoA + CoA in the cytosol. Acetyl-CoA C-acyltransferase (butanoyl-CoA) (r) (EC 2.3.1.9), encoded by WP_057749762.1.
- 3-Oxohexanoyl-CoA + H+ + NADH ⇌ (S)-3-Hydroxyhexanoyl-CoA + NAD+ in the cytosol. 3-hydroxyacyl-CoA dehydrogenase (3-oxohexanoyl-CoA) (EC 1.1.1.35), encoded by WP_057752191.1.
- (S)-3-Hydroxyhexanoyl-CoA ⇌ H2O + Trans-Hex-2-enoyl-CoA in the cytosol. 3-hydroxyacyl-CoA dehydratase (3-hydroxyhexanoyl-CoA) (EC 4.2.1.74), no gene assigned.
- FAD + Hexanoyl-CoA (n-C6:0CoA) ⇌ FADH2 + Trans-Hex-2-enoyl-CoA in the cytosol. Acyl-CoA dehydrogenase (hexanoyl-CoA) (EC 1.3.99.3), no gene assigned.
- Acetyl-CoA + Hexanoyl-CoA (n-C6:0CoA) ⇌ 3-Oxooctanoyl-CoA + CoA in the cytosol. Acetyl-CoA C-acyltransferase (hexanoyl-CoA) (r) (EC 2.3.1.9), no gene assigned.
- 3-Oxooctanoyl-CoA + H+ + NADH ⇌ (S)-3-Hydroxyoctanoyl-CoA + NAD+ in the cytosol. 3-hydroxyacyl-CoA dehydrogenase (3-oxooctanoyl-CoA) (EC 1.1.1.35), encoded by WP_057752191.1.
- (S)-3-Hydroxyoctanoyl-CoA ⇌ H2O + Trans-Oct-2-enoyl-CoA in the cytosol. 3-hydroxyacyl-CoA dehydratase (3-hydroxyoctanoyl-CoA) (EC 4.2.1.74), no gene assigned.
- FAD + Octanoyl-CoA (n-C8:0CoA) ⇌ FADH2 + Trans-Oct-2-enoyl-CoA in the cytosol. Acyl-CoA dehydrogenase (octanoyl-CoA) (EC 1.3.99.3), no gene assigned.
- (S)-3-Hydroxyoctanoyl-CoA + NAD+ → 3-Oxooctanoyl-CoA + H+ + NADH in the cytosol. 3-hydroxyacyl-CoA dehydrogenase (3-oxooctanoyl-CoA) (EC 1.1.1.35), no gene assigned.
- Acetyl-CoA + Octanoyl-CoA (n-C8:0CoA) ⇌ 3-Oxodecanoyl-CoA + CoA in the cytosol. Acetyl-CoA C-acyltransferase (octanoyl-CoA) (r) (EC 2.3.1.9), no gene assigned.
- 3-Oxodecanoyl-CoA + H+ + NADH ⇌ (S)-3-Hydroxydecanoyl-CoA + NAD+ in the cytosol. 3-hydroxyacyl-CoA dehydrogenase (3-oxodecanoyl-CoA) (EC 1.1.1.35), encoded by WP_057752191.1.
- (S)-3-Hydroxydecanoyl-CoA ⇌ Trans-Dec-2-enoyl-CoA + H2O in the cytosol. 3-hydroxyacyl-CoA dehydratase (3-hydroxydecanoyl-CoA) (EC 4.2.1.74), no gene assigned.
- Acetyl-CoA + ATP + Bicarbonate → ADP + H+ + Malonyl-CoA + Phosphate in the cytosol. Acetyl-CoA carboxylase (EC 6.4.1.2), encoded by (WP_057749684.1 and WP_057749687.1 and WP_057749690.1 and WP_057750202.1) or (WP_057749678.1 and WP_057749684.1 and WP_057749687.1 and WP_057749690.1 and WP_057750202.1).
- Acyl carrier protein + Malonyl-CoA ⇌ CoA + Malonyl-[acyl-carrier protein] in the cytosol. Malonyl-CoA-ACP transacylase (EC 2.3.1.86), encoded by WP_057749701.1 or (WP_057749701.1 and WP_057751155.1).
- Acetyl-ACP + H+ + Malonyl-[acyl-carrier protein] → Acyl carrier protein + Acetoacetyl-ACP + CO2 in the cytosol. Beta-ketoacyl-ACP synthase (EC 2.3.1.86), encoded by WP_057749696.1 or WP_057749706.1.
- Acyl carrier protein + Acetyl-CoA ⇌ Acetyl-ACP + CoA in the cytosol. Acetyl-CoA ACP transacylase (EC 2.3.1.86), encoded by WP_057749696.1 or WP_057749706.1 or (WP_057749706.1 and WP_057751155.1).
- Acetyl-CoA + H+ + Malonyl-[acyl-carrier protein] → Acetoacetyl-ACP + CO2 + CoA in the cytosol. Beta-ketoacyl-ACP synthase (2) (EC 2.3.1.180), encoded by WP_057749696.1 or WP_057749706.1.
- H+ + Malonyl-[acyl-carrier protein] → Acetyl-ACP + CO2 in the cytosol. Malonyl-ACP decarboxylase (EC 4.1.1.87), encoded by WP_057749696.1 or WP_057749706.1.
- FAD + Stearoyl-CoA (n-C18:0CoA) ⇌ FADH2 + Trans-Octadec-2-enoyl-CoA in the cytosol. Acyl-CoA dehydrogenase (octadecanoyl-CoA), no gene assigned.
- Octadecenoyl-CoA (n-C18:1CoA) ⇌ Trans-Octadec-2-enoyl-CoA in the cytosol. 3-cis-2-trans-enoyl-CoA isomerase (EC 5.3.3.8), no gene assigned.
- Tetradecenoyl-CoA (n-C14:1CoA) ⇌ Trans-Tetradec-2-enoyl-CoA in the cytosol. 3-cis-2-trans-enoyl-CoA isomerase (EC 5.3.3.8), no gene assigned.
- (S)-3-Hydroxytetradecanoyl-CoA ⇌ H2O + Trans-Tetradec-2-enoyl-CoA in the cytosol. 3-hydroxyacyl-CoA dehydratase (3-hydroxytetradecanoyl-CoA) (EC 4.2.1.74), no gene assigned.
- 3-Oxododecanoyl-CoA + H+ + NADH ⇌ (S)-3-Hydroxydodecanoyl-CoA + NAD+ in the cytosol. 3-hydroxyacyl-CoA dehydrogenase (3-oxododecanoyl-CoA) (EC 1.1.1.35), encoded by WP_057752191.1.
- 3-Oxotetradecanoyl-CoA + H+ + NADH ⇌ (S)-3-Hydroxytetradecanoyl-CoA + NAD+ in the cytosol. 3-hydroxyacyl-CoA dehydrogenase (3-oxotetradecanoyl-CoA) (EC 1.1.1.35), encoded by WP_057752191.1.
- 3-Oxohexadecanoyl-CoA + H+ + NADH ⇌ (S)-3-Hydroxyhexadecanoyl-CoA + NAD+ in the cytosol. 3-hydroxyacyl-CoA dehydrogenase (3-oxohexadecanoyl-CoA) (EC 1.1.1.35), encoded by WP_057752191.1.
- (S)-3-Hydroxyhexadecanoyl-CoA + NAD+ → 3-Oxohexadecanoyl-CoA + H+ + NADH in the cytosol. 3-hydroxyacyl-CoA dehydrogenase (3-oxohexadecanoyl-CoA) (EC 1.1.1.35), no gene assigned.
- 3-Oxooctadecanoyl-CoA + H+ + NADH ⇌ (S)-3-Hydroxyoctadecanoyl-CoA + NAD+ in the cytosol. 3-hydroxyacyl-CoA dehydrogenase (3-oxooctadecanoyl-CoA), peroxisomal (EC 1.1.1.35), encoded by WP_057752191.1.
- (S)-3-Hydroxyoctadecanoyl-CoA + NAD+ → 3-Oxooctadecanoyl-CoA + H+ + NADH in the cytosol. 3-hydroxyacyl-CoA dehydrogenase (3-oxooctadecanoyl-CoA) (EC 1.1.1.35), no gene assigned.

Subsystem: Membrane Lipid Metabolism